# Nitrogen cycle - Aggregatibacter aphrophilus W10433
KEGG pathway aaz01310
Organism: Aggregatibacter aphrophilus W10433 (Prokaryotes > Bacteria > other Gammaproteobacteria > Aggregatibacter)
Projected from a reference pathway through KEGG orthologs, so not all of it need apply to this organism.
Class: Pathway map

[Dissimilatory nitrate reduction, nitrate => ammonia (module M00530, partly present)]
(1) Nitrate => Nitrite. Nitrite + Acceptor + H2O <=> Nitrate + Reduced acceptor (R00798, EC 1.7.99.-). Catalysed by nitrate reductase (cytochrome): ADJ80_02715; nitrate reductase (cytochrome), electron transfer subunit: ADJ80_02700. Alternatively: 2 Ferrocytochrome + Nitrate <=> 2 Ferricytochrome + Nitrite + H2O (R03071, EC 1.9.6.1). Catalysed by nitrate reductase (cytochrome): ADJ80_02715.
(2) Nitrite => Ammonia. Ammonia + 2 H2O + 6 Ferricytochrome c <=> Nitrite + 6 Ferrocytochrome c + 6 H+ (R05712, EC 1.7.2.2). Catalysed by nitrite reductase (cytochrome c-552): nrfA (ADJ80_04760).

[Further reactions]
* Nitric oxide => Nitrous oxide. 2 Nitric oxide + 2 Ferrocytochrome c + 2 H+ <=> Nitrous oxide + 2 Ferricytochrome c + H2O (R00294, EC 1.7.2.5). Catalysed by nitric oxide reductase subunit B: ADJ80_00065.
